# Mycolic acid biosynthesis - Pseudomonas sp. RU47
KEGG pathway psru00074
Organism: Pseudomonas sp. RU47 (Prokaryotes > Bacteria > other Gammaproteobacteria > Pseudomonas)
Derived from the reference map by orthology, which does not show that the pathway is active here.
Only part of this genome's gene assignments is listed here.
Class: Metabolism > Lipid metabolism

## Reactions
Malonyl-CoA + Acyl-carrier protein => Malonyl-[acyl-carrier protein]. Malonyl-CoA + Acyl-carrier protein <=> CoA + Malonyl-[acyl-carrier protein] (R01626, EC 2.3.1.39). Catalysed by [acyl-carrier-protein] S-malonyltransferase: fabD (CCX46_21685).
